GCA_000297775.1 (dienerlab/2026_strain_course): L-glutamate biosynthesis I
Organism: an organism or community that the file does not name
5 reactions and 3 genes.

- H2O + L-Glutamine -> NH3 + L-Glutamate in the cytosol. L-Glutamine amidohydrolase (EC 3.5.1.38, 3.5.1.1), encoded by JH815515_1_257.
- H2O + NADP + L-Glutamate <-> H+ + NH3 + NADPH + 2-Oxoglutarate in the cytosol. L-Glutamate:NADP+ oxidoreductase (deaminating) (EC 1.4.1.4), encoded by JH815515_1_275.
- H2O + L-Asparagine -> NH3 + L-Aspartate in the cytosol. L-Asparagine amidohydrolase (EC 3.5.1.38, 3.5.1.1), encoded by JH815515_1_257.
- L-Aspartate -> NH3 + Fumarate in the cytosol. L-Aspartate ammonia-lyase (EC 4.3.1.1), encoded by JH815515_1_257 or JH815513_1_303.
- H2O + D-Glutamine -> NH3 + D-Glutamate in the cytosol. D-Glutamine amidohydrolase (EC 3.5.1.38, 3.5.1.1), encoded by JH815515_1_257.